Pathway: Peptidoglycan biosynthesis - Enterococcus faecium Aus0004
KEGG pathway efc00550
Organism: Enterococcus faecium Aus0004 (Prokaryotes > Bacteria > Bacilli > Enterococcus)
Projected from a reference pathway through KEGG orthologs, so not all of it need apply to this organism.
Class: Metabolism > Glycan biosynthesis and metabolism

Reactions
- UDP-N-acetyl-alpha-D-glucosamine => UDP-N-acetyl-3-(1-carboxyvinyl)-D-glucosamine. Phosphoenolpyruvate + UDP-N-acetyl-alpha-D-glucosamine <=> UDP-N-acetyl-3-(1-carboxyvinyl)-D-glucosamine + Orthophosphate (R00660, EC 2.5.1.7). Catalysed by UDP-N-acetylglucosamine 1-carboxyvinyltransferase: murA2 (EFAU004_02054), murA1 (EFAU004_00696).
- UDP-N-acetyl-3-(1-carboxyvinyl)-D-glucosamine => UDP-N-acetylmuramate. UDP-N-acetylmuramate + NAD+ <=> UDP-N-acetyl-3-(1-carboxyvinyl)-D-glucosamine + NADH + H+ (R03191, EC 1.3.1.98). Catalysed by UDP-N-acetylmuramate dehydrogenase: murB (EFAU004_00658).
- UDP-N-acetylmuramate => UDP-N-acetylmuramoyl-L-alanine. ATP + UDP-N-acetylmuramate + L-Alanine <=> ADP + Orthophosphate + UDP-N-acetylmuramoyl-L-alanine (R03193, EC 6.3.2.8). Catalysed by UDP-N-acetylmuramate--alanine ligase: murC (EFAU004_01553).
- UDP-N-acetylmuramoyl-L-alanine => UDP-N-acetylmuramoyl-L-alanyl-D-glutamate. ATP + UDP-N-acetylmuramoyl-L-alanine + D-Glutamate <=> ADP + Orthophosphate + UDP-N-acetylmuramoyl-L-alanyl-D-glutamate (R02783, EC 6.3.2.9). Catalysed by UDP-N-acetylmuramoylalanine--D-glutamate ligase: murD (EFAU004_00767).
- UDP-N-acetylmuramoyl-L-alanyl-gamma-D-glutamyl-L-lysine + D-Alanyl-D-alanine => UDPMurNAc(oyl-L-Ala-D-gamma-Glu-L-Lys-D-Ala-D-Ala). ATP + UDP-N-acetylmuramoyl-L-alanyl-gamma-D-glutamyl-L-lysine + D-Alanyl-D-alanine <=> ADP + Orthophosphate + UDPMurNAc(oyl-L-Ala-D-gamma-Glu-L-Lys-D-Ala-D-Ala) (R04573, EC 6.3.2.10). Catalysed by UDP-N-acetylmuramoyl-tripeptide--D-alanyl-D-alanine ligase: EFAU004_00217.
- UDPMurNAc(oyl-L-Ala-D-gamma-Glu-L-Lys-D-Ala-D-Ala) + di-trans,poly-cis-Undecaprenyl phosphate => MurAc(oyl-L-Ala-D-gamma-Glu-L-Lys-D-Ala-D-Ala)-diphospho-undecaprenol. UDPMurNAc(oyl-L-Ala-D-gamma-Glu-L-Lys-D-Ala-D-Ala) + di-trans,poly-cis-Undecaprenyl phosphate <=> UMP + MurAc(oyl-L-Ala-D-gamma-Glu-L-Lys-D-Ala-D-Ala)-diphospho-undecaprenol (R05629, EC 2.7.8.13). Catalysed by phospho-N-acetylmuramoyl-pentapeptide-transferase: mraY (EFAU004_00766).
- MurAc(oyl-L-Ala-D-gamma-Glu-L-Lys-D-Ala-D-Ala)-diphospho-undecaprenol => Undecaprenyl-diphospho-N-acetylmuramoyl-(N-acetylglucosamine)-L-alanyl-gamma-D-glutamyl-L-lysyl-D-alanyl-D-alanine. MurAc(oyl-L-Ala-D-gamma-Glu-L-Lys-D-Ala-D-Ala)-diphospho-undecaprenol + UDP-N-acetyl-alpha-D-glucosamine <=> Undecaprenyl-diphospho-N-acetylmuramoyl-(N-acetylglucosamine)-L-alanyl-gamma-D-glutamyl-L-lysyl-D-alanyl-D-alanine + UDP (R05662, EC 2.4.1.227). Catalysed by UDP-N-acetylglucosamine--N-acetylmuramyl-(pentapeptide) pyrophosphoryl-undecaprenol N-acetylglucosamine transferase: murG (EFAU004_00768).
- Undecaprenyl-diphospho-N-acetylmuramoyl-(N-acetylglucosamine)-L-alanyl-gamma-D-glutamyl-L-lysyl-D-alanyl-D-alanine => Undecaprenyl-diphospho-N-acetylmuramoyl-(N-acetylglucosamine)-L-alanyl-D-isoglutaminyl-L-lysyl-D-alanyl-D-alanine. ATP + Undecaprenyl-diphospho-N-acetylmuramoyl-(N-acetylglucosamine)-L-alanyl-gamma-D-glutamyl-L-lysyl-D-alanyl-D-alanine + Ammonia <=> ADP + Orthophosphate + Undecaprenyl-diphospho-N-acetylmuramoyl-(N-acetylglucosamine)-L-alanyl-D-isoglutaminyl-L-lysyl-D-alanyl-D-alanine (R05030, EC 6.3.5.13). Catalysed by lipid II isoglutaminyl synthase (glutamine-hydrolysing): EFAU004_02314; lipid II isoglutaminyl synthase (glutamine-hydrolysing): EFAU004_02313.
- UDP-N-acetylmuramoyl-L-alanyl-D-glutamate => UDP-N-acetylmuramoyl-L-alanyl-gamma-D-glutamyl-meso-2,6-diaminopimelate. ATP + UDP-N-acetylmuramoyl-L-alanyl-D-glutamate + meso-2,6-Diaminoheptanedioate <=> ADP + Orthophosphate + UDP-N-acetylmuramoyl-L-alanyl-gamma-D-glutamyl-meso-2,6-diaminopimelate (R02788, EC 6.3.2.13). Catalysed by UDP-N-acetylmuramoyl-L-alanyl-D-glutamate--2,6-diaminopimelate ligase: EFAU004_02569.
- UDP-N-acetylmuramoyl-L-alanyl-gamma-D-glutamyl-meso-2,6-diaminopimelate + D-Alanyl-D-alanine => UDP-N-acetylmuramoyl-L-alanyl-D-glutamyl-6-carboxy-L-lysyl-D-alanyl-D-alanine. ATP + UDP-N-acetylmuramoyl-L-alanyl-gamma-D-glutamyl-meso-2,6-diaminopimelate + D-Alanyl-D-alanine <=> ADP + Orthophosphate + UDP-N-acetylmuramoyl-L-alanyl-D-glutamyl-6-carboxy-L-lysyl-D-alanyl-D-alanine (R04617, EC 6.3.2.10). Catalysed by UDP-N-acetylmuramoyl-tripeptide--D-alanyl-D-alanine ligase: EFAU004_00217.
- UDP-N-acetylmuramoyl-L-alanyl-D-glutamyl-6-carboxy-L-lysyl-D-alanyl-D-alanine + di-trans,poly-cis-Undecaprenyl phosphate => Undecaprenyl-diphospho-N-acetylmuramoyl-L-alanyl-D-glutamyl-meso-2,6-diaminopimeloyl-D-alanyl-D-alanine. UDP-N-acetylmuramoyl-L-alanyl-D-glutamyl-6-carboxy-L-lysyl-D-alanyl-D-alanine + di-trans,poly-cis-Undecaprenyl phosphate <=> UMP + Undecaprenyl-diphospho-N-acetylmuramoyl-L-alanyl-D-glutamyl-meso-2,6-diaminopimeloyl-D-alanyl-D-alanine (R05630, EC 2.7.8.13). Catalysed by phospho-N-acetylmuramoyl-pentapeptide-transferase: mraY.
- Undecaprenyl-diphospho-N-acetylmuramoyl-L-alanyl-D-glutamyl-meso-2,6-diaminopimeloyl-D-alanyl-D-alanine => Undecaprenyl-diphospho-N-acetylmuramoyl-(N-acetylglucosamine)-L-alanyl-D-glutamyl-meso-2,6-diaminopimeloyl-D-alanyl-D-alanine. Undecaprenyl-diphospho-N-acetylmuramoyl-L-alanyl-D-glutamyl-meso-2,6-diaminopimeloyl-D-alanyl-D-alanine + UDP-N-acetyl-alpha-D-glucosamine <=> Undecaprenyl-diphospho-N-acetylmuramoyl-(N-acetylglucosamine)-L-alanyl-D-glutamyl-meso-2,6-diaminopimeloyl-D-alanyl-D-alanine + UDP (R05032, EC 2.4.1.227). Catalysed by UDP-N-acetylglucosamine--N-acetylmuramyl-(pentapeptide) pyrophosphoryl-undecaprenol N-acetylglucosamine transferase: murG.
- UDP-N-acetyl-3-(1-carboxyvinyl)-D-glucosamine => UDP-N-acetylmuramate. UDP-N-acetylmuramate + NADP+ <=> UDP-N-acetyl-3-(1-carboxyvinyl)-D-glucosamine + NADPH + H+ (R03192, EC 1.3.1.98). Catalysed by UDP-N-acetylmuramate dehydrogenase: murB.
- D-Alanine <=> D-Alanyl-D-alanine. ATP + 2 D-Alanine <=> ADP + Orthophosphate + D-Alanyl-D-alanine (R01150, EC 6.3.2.4). Catalysed by D-alanine-D-alanine ligase: ddl (EFAU004_00216).
- di-trans,poly-cis-Undecaprenol => di-trans,poly-cis-Undecaprenyl phosphate. ATP + di-trans,poly-cis-Undecaprenol <=> ADP + di-trans,poly-cis-Undecaprenyl phosphate (R05626, EC 2.7.1.66). Catalysed by undecaprenol kinase: EFAU004_01992.
- trans,trans-Farnesyl diphosphate => di-trans,poly-cis-Undecaprenyl diphosphate. trans,trans-Farnesyl diphosphate + 8 Isopentenyl diphosphate <=> di-trans,poly-cis-Undecaprenyl diphosphate + 8 Diphosphate (R06447, EC 2.5.1.31). Catalysed by undecaprenyl diphosphate synthase: uppS (EFAU004_01724).
- di-trans,poly-cis-Undecaprenyl diphosphate => di-trans,poly-cis-Undecaprenyl phosphate. di-trans,poly-cis-Undecaprenyl diphosphate + H2O <=> di-trans,poly-cis-Undecaprenyl phosphate + Orthophosphate (R05627, EC 3.6.1.27). Catalysed by undecaprenyl-diphosphatase: uppP (EFAU004_01067); undecaprenyl-diphosphatase: EFAU004_02585.

Other genes on the map
- EFAU004_00997: penicillin-binding protein 1A [K05366; EC 2.4.99.28, 3.4.16.4]
- EFAU004_02553: penicillin-binding protein, 1A family [K12555; EC 2.4.99.28, 3.4.16.4]
- EFAU004_00870: penicillin binding protein transpeptidase domain protein [K18149]
- EFAU004_01934: D-alanyl-D-alanine carboxypeptidase [K07258; EC 3.4.16.4]
- vanYB (EFAU004_02778): VanY protein, D-alanyl-D-alanine carboxypeptidase [K07260; EC 3.4.17.14]
- EFAU004_01127: serine-type D-Ala-D-Ala carboxypeptidase [K07260; EC 3.4.17.14]
- EFAU004_02016: glycosyl transferase [K03693]
- EFAU004_01299: Penicillin binding protein transpeptidase domain protein [K00687]
- EFAU004_00765: peptidoglycan glycosyltransferase [K12556]
